One subsystem of AGORA2 Escherichia coli SMS 3 5, a genome-scale metabolic model of Escherichia coli SMS 3 5, version 2.01: 127 reactions and 10 genes.

- 2-methylpropionyl-ACP,isobutyryl-ACP + H+ + Malonyl-[acyl-carrier protein] => 4-methyl-3-oxo-pentanoyl-ACP + acyl carrier protein + CO2 in the cytosol. 2-methylpropionyl-ACPmalonyl-[acyl-carrier-protein] C-acyltransferase (decarboxylating) (EC 2.3.1.41), encoded by ECSMS35_RS10325 and ECSMS35_RS10305. MetaNetX MNXR47568.
- 4-methyl-3-oxo-pentanoyl-ACP + H+ + NADPH <=> 4-methyl-3-hydroxy-pentanoyl-ACP + NADP+ in the cytosol. 4-methyl-3-oxo-pentanoyl-ACPNADP+ oxidoreductase (EC 1.1.1.100), encoded by ECSMS35_RS23535 or ECSMS35_RS10315. MetaNetX MNXR27684.
- 3-methylbutanoyl-ACP,isovaleryl-ACP + H+ + Malonyl-[acyl-carrier protein] => 5-methyl-3-oxo-hexanoyl-ACP + acyl carrier protein + CO2 in the cytosol. 3-methylbutanoyl-ACPmalonyl-[acyl-carrier-protein] C-acyltransferase (decarboxylating) (EC 2.3.1.41), encoded by ECSMS35_RS10305 and ECSMS35_RS10325. MetaNetX MNXR47561.
- 5-methyl-3-oxo-hexanoyl-ACP + H+ + NADPH <=> 5-methyl-3-hydroxy-hexanoyl-ACP + NADP+ in the cytosol. 5-methyl-3-oxo-hexanoyl-ACPNADP+ oxidoreductase (EC 1.1.1.100), encoded by ECSMS35_RS10315 or ECSMS35_RS23535. MetaNetX MNXR27659.
- 5-methyl-3-hydroxy-hexanoyl-ACP => 5-methyl-trans-hex-2-enoyl-ACP + H2O in the cytosol. 5-methyl-3-hydroxy-hexanoyl-ACP hydro-lyase (EC 4.2.1.59), no gene assigned. MetaNetX MNXR27660.
- 5-methyl-trans-hex-2-enoyl-ACP + H+ + NADH => 5-methyl-hexanoyl-ACP + NAD+ in the cytosol. 5-methyl-trans-hex-2-enoyl-ACPNAD+ oxidoreductase (A-specific) (EC 1.3.1.9), encoded by ECSMS35_RS09305. MetaNetX MNXR27713.
- 5-methyl-hexanoyl-ACP + H+ + Malonyl-[acyl-carrier protein] => 7-methyl-3-oxo-octanoyl-ACP + acyl carrier protein + CO2 in the cytosol. 5-methyl-hexanoyl-ACPmalonyl-[acyl-carrier-protein] C-acyltransferase (decarboxylating) (EC 2.3.1.41), encoded by ECSMS35_RS10325 and ECSMS35_RS10305. MetaNetX MNXR47562.
- 7-methyl-3-oxo-octanoyl-ACP + H+ + NADPH <=> 7-methyl-3-hydroxy-octanoyl-ACP + NADP+ in the cytosol. 7-methyl-3-oxo-octanoyl-ACPNADP+ oxidoreductase (EC 1.1.1.100), encoded by ECSMS35_RS10315 or ECSMS35_RS23535. MetaNetX MNXR27663.
- 7-methyl-3-hydroxy-octanoyl-ACP => 7-methyl-trans-oct-2-enoyl-ACP + H2O in the cytosol. 7-methyl-3-hydroxy-octanoyl-ACP hydro-lyase (EC 4.2.1.59), no gene assigned. MetaNetX MNXR27664.
- 7-methyl-trans-oct-2-enoyl-ACP + H+ + NADH => 7-methyl-octanoyl-ACP + NAD+ in the cytosol. 7-methyl-trans-oct-2-enoyl-ACPNAD+ oxidoreductase (A-specific) (EC 1.3.1.9), encoded by ECSMS35_RS09305. MetaNetX MNXR27714.
- 7-methyl-octanoyl-ACP + H+ + Malonyl-[acyl-carrier protein] => 9-methyl-3-oxo-decanoyl-ACP + acyl carrier protein + CO2 in the cytosol. 7-methyl-octanoyl-ACPmalonyl-[acyl-carrier-protein] C-acyltransferase (decarboxylating) (EC 2.3.1.41), encoded by ECSMS35_RS10305 and ECSMS35_RS10325. MetaNetX MNXR47563.
- 9-methyl-3-oxo-decanoyl-ACP + H+ + NADPH <=> 9-methyl-3-hydroxy-decanoyl-ACP + NADP+ in the cytosol. 9-methyl-3-oxo-decanoyl-ACPNADP+ oxidoreductase (EC 1.1.1.100), encoded by ECSMS35_RS10315 or ECSMS35_RS23535. MetaNetX MNXR27667.
- 9-methyl-3-hydroxy-decanoyl-ACP => 9-methyl-trans-dec-2-enoyl-ACP + H2O in the cytosol. 9-methyl-3-hydroxy-decanoyl-ACP hydro-lyase (EC 4.2.1.59), no gene assigned. MetaNetX MNXR27668.
- 9-methyl-trans-dec-2-enoyl-ACP + H+ + NADH => 9-methyl-decanoyl-ACP + NAD+ in the cytosol. 9-methyl-trans-dec-2-enoyl-ACPNAD+ oxidoreductase (A-specific) (EC 1.3.1.9), encoded by ECSMS35_RS09305. MetaNetX MNXR27715.
- 9-methyl-decanoyl-ACP + H+ + Malonyl-[acyl-carrier protein] => 11-methyl-3-oxo-dodecanoyl-ACP + acyl carrier protein + CO2 in the cytosol. 9-methyl-decanoyl-ACPmalonyl-[acyl-carrier-protein] C-acyltransferase (decarboxylating) (EC 2.3.1.41), encoded by ECSMS35_RS10305 and ECSMS35_RS10325. MetaNetX MNXR47564.
- 11-methyl-3-oxo-dodecanoyl-ACP + H+ + NADPH <=> 11-methyl-3-hydroxy-dodecanoyl-ACP + NADP+ in the cytosol. 11-methyl-3-oxo-dodecanoyl-ACPNADP+ oxidoreductase (EC 1.1.1.100), encoded by ECSMS35_RS10315 or ECSMS35_RS23535. MetaNetX MNXR27671.
- 11-methyl-3-hydroxy-dodecanoyl-ACP => 11-methyl-trans-dodec-2-enoyl-ACP + H2O in the cytosol. 11-methyl-3-hydroxy-dodecanoyl-ACP hydro-lyase (EC 4.2.1.59), no gene assigned. MetaNetX MNXR27672.
- 11-methyl-trans-dodec-2-enoyl-ACP + H+ + NADH => 11-methyl-dodecanoyl-ACP + NAD+ in the cytosol. 11-methyl-trans-dodec-2-enoyl-ACPNAD+ oxidoreductase (A-specific) (EC 1.3.1.9), encoded by ECSMS35_RS09305. MetaNetX MNXR27716.
- 11-methyl-dodecanoyl-ACP + H+ + Malonyl-[acyl-carrier protein] => 13-methyl-3-oxo-tetra-decanoyl-ACP + acyl carrier protein + CO2 in the cytosol. 11-methyl-dodecanoyl-ACPmalonyl-[acyl-carrier-protein] C-acyltransferase (decarboxylating) (EC 2.3.1.41), encoded by ECSMS35_RS10305 and ECSMS35_RS10325. MetaNetX MNXR47565.
- 13-methyl-3-oxo-tetra-decanoyl-ACP + H+ + NADPH <=> 13-methyl-3-hydroxy-tetra-decanoyl-ACP + NADP+ in the cytosol. 13-methyl-3-oxo-tetra-decanoyl-ACPNADP+ oxidoreductase (EC 1.1.1.100), encoded by ECSMS35_RS23535 or ECSMS35_RS10315. MetaNetX MNXR27675.
- 13-methyl-3-hydroxy-tetra-decanoyl-ACP => 13-methyl-trans-tetra-dec-2-enoyl-ACP + H2O in the cytosol. 13-methyl-3-hydroxy-tetra-decanoyl-ACP hydro-lyase (EC 4.2.1.59), no gene assigned. MetaNetX MNXR27676.
- 13-methyl-trans-tetra-dec-2-enoyl-ACP + H+ + NADH => 13-methyl-tetra-decanoyl-ACP + NAD+ in the cytosol. 13-methyl-trans-tetra-dec-2-enoyl-ACPNAD+ oxidoreductase (A-specific) (EC 1.3.1.9), encoded by ECSMS35_RS09305. MetaNetX MNXR27717.
- 13-methyl-tetra-decanoyl-ACP + H+ + Malonyl-[acyl-carrier protein] => 15-methyl-3-oxo-hexa-decanoyl-ACP + acyl carrier protein + CO2 in the cytosol. 13-methyl-tetra-decanoyl-ACPmalonyl-[acyl-carrier-protein] C-acyltransferase (decarboxylating) (EC 2.3.1.41), encoded by ECSMS35_RS10305 and ECSMS35_RS10325. MetaNetX MNXR47566.
- 15-methyl-3-oxo-hexa-decanoyl-ACP + H+ + NADPH <=> 15-methyl-3-hydroxy-hexa-decanoyl-ACP + NADP+ in the cytosol. 15-methyl-3-oxo-hexa-decanoyl-ACPNADP+ oxidoreductase (EC 1.1.1.100), encoded by ECSMS35_RS10315 or ECSMS35_RS23535. MetaNetX MNXR27679.
- 15-methyl-3-hydroxy-hexa-decanoyl-ACP => 15-methyl-trans-hexa-dec-2-enoyl-ACP + H2O in the cytosol. 15-methyl-3-hydroxy-hexa-decanoyl-ACP hydro-lyase (EC 4.2.1.59), no gene assigned. MetaNetX MNXR27680.
- 15-methyl-trans-hexa-dec-2-enoyl-ACP + H+ + NADH => 15-methyl-hexa-decanoyl-ACP + NAD+ in the cytosol. 15-methyl-trans-hexa-dec-2-enoyl-ACPNAD+ oxidoreductase (A-specific) (EC 1.3.1.9), encoded by ECSMS35_RS09305. MetaNetX MNXR27718.
- 2-methylbutanoyl-ACP,2-methylbutyryl-ACP + H+ + Malonyl-[acyl-carrier protein] => 4-methyl-3-oxo-hexanoyl-ACP + acyl carrier protein + CO2 in the cytosol. 4-methyl-3-oxo-hexanoyl-ACPmalonyl-[acyl-carrier-protein] C-acyltransferase (decarboxylating) (EC 2.3.1.41), encoded by ECSMS35_RS10305 and ECSMS35_RS10325. MetaNetX MNXR47554.
- 4-methyl-3-oxo-hexanoyl-ACP + H+ + NADPH <=> 4-methyl-3-hydroxy-hexanoyl-ACP + NADP+ in the cytosol. 4-methyl-3-oxo-hexanoyl-ACPNADP+ oxidoreductase (EC 1.1.1.100), encoded by ECSMS35_RS10315 or ECSMS35_RS23535. MetaNetX MNXR27634.
- 4-methyl-3-hydroxy-hexanoyl-ACP => 4-methyl-trans-hex-2-enoyl-ACP + H2O in the cytosol. 4-methyl-3-hydroxy-hexanoyl-ACP hydro-lyase (EC 4.2.1.59), no gene assigned. MetaNetX MNXR27635.
- 4-methyl-trans-hex-2-enoyl-ACP + H+ + NADH => 4-methyl-hexanoyl-ACP + NAD+ in the cytosol. 4-methyl-trans-hex-2-enoyl-ACPNAD+ oxidoreductase (A-specific) (EC 1.3.1.9), encoded by ECSMS35_RS09305. MetaNetX MNXR27707.
- 4-methyl-hexanoyl-ACP + H+ + Malonyl-[acyl-carrier protein] => 6-methyl-3-oxo-octanoyl-ACP + acyl carrier protein + CO2 in the cytosol. 4-methyl-hexanoyl-ACPmalonyl-[acyl-carrier-protein] C-acyltransferase (decarboxylating) (EC 2.3.1.41), encoded by ECSMS35_RS10325 and ECSMS35_RS10305. MetaNetX MNXR47555.
- 6-methyl-3-oxo-octanoyl-ACP + H+ + NADPH <=> 6-methyl-3-hydroxy-octanoyl-ACP + NADP+ in the cytosol. 6-methyl-3-oxo-octanoyl-ACPNADP+ oxidoreductase (EC 1.1.1.100), encoded by ECSMS35_RS10315 or ECSMS35_RS23535. MetaNetX MNXR27638.
- 6-methyl-3-hydroxy-octanoyl-ACP => 6-methyl-trans-oct-2-enoyl-ACP + H2O in the cytosol. 6-methyl-3-hydroxy-octanoyl-ACP hydro-lyase (EC 4.2.1.59), no gene assigned. MetaNetX MNXR27639.
- 6-methyl-trans-oct-2-enoyl-ACP + H+ + NADH => 6-methyl-octanoyl-ACP + NAD+ in the cytosol. 6-methyl-trans-oct-2-enoyl-ACPNAD+ oxidoreductase (A-specific) (EC 1.3.1.9), encoded by ECSMS35_RS09305. MetaNetX MNXR27708.
- 6-methyl-octanoyl-ACP + H+ + Malonyl-[acyl-carrier protein] => 8-methyl-3-oxo-decanoyl-ACP + acyl carrier protein + CO2 in the cytosol. 6-methyl-octanoyl-ACPmalonyl-[acyl-carrier-protein] C-acyltransferase (decarboxylating) (EC 2.3.1.41), encoded by ECSMS35_RS10325 and ECSMS35_RS10305. MetaNetX MNXR47556.
- 8-methyl-3-oxo-decanoyl-ACP + H+ + NADPH <=> 8-methyl-3-hydroxy-decanoyl-ACP + NADP+ in the cytosol. 8-methyl-3-oxo-decanoyl-ACPNADP+ oxidoreductase (EC 1.1.1.100), encoded by ECSMS35_RS10315 or ECSMS35_RS23535. MetaNetX MNXR27642.
- 8-methyl-3-hydroxy-decanoyl-ACP => 8-methyl-trans-dec-2-enoyl-ACP + H2O in the cytosol. 8-methyl-3-hydroxy-decanoyl-ACP hydro-lyase (EC 4.2.1.59), no gene assigned. MetaNetX MNXR27643.
- 8-methyl-trans-dec-2-enoyl-ACP + H+ + NADH => 8-methyl-decanoyl-ACP + NAD+ in the cytosol. 8-methyl-trans-dec-2-enoyl-ACPNAD+ oxidoreductase (A-specific) (EC 1.3.1.9), encoded by ECSMS35_RS09305. MetaNetX MNXR27709.
- 8-methyl-decanoyl-ACP + H+ + Malonyl-[acyl-carrier protein] => 10-methyl-3-oxo-dodecanoyl-ACP + acyl carrier protein + CO2 in the cytosol. 8-methyl-decanoyl-ACPmalonyl-[acyl-carrier-protein] C-acyltransferase (decarboxylating) (EC 2.3.1.41), encoded by ECSMS35_RS10325 and ECSMS35_RS10305. MetaNetX MNXR47557.
- 10-methyl-3-oxo-dodecanoyl-ACP + H+ + NADPH <=> 10-methyl-3-hydroxy-dodecanoyl-ACP + NADP+ in the cytosol. 10-methyl-3-oxo-dodecanoyl-ACPNADP+ oxidoreductase (EC 1.1.1.100), encoded by ECSMS35_RS23535 or ECSMS35_RS10315. MetaNetX MNXR27646.
- 10-methyl-3-hydroxy-dodecanoyl-ACP => 10-methyl-trans-dodec-2-enoyl-ACP + H2O in the cytosol. 10-methyl-3-hydroxy-dodecanoyl-ACP hydro-lyase (EC 4.2.1.59), no gene assigned. MetaNetX MNXR27647.
- 10-methyl-trans-dodec-2-enoyl-ACP + H+ + NADH => 10-methyl-dodecanoyl-ACP + NAD+ in the cytosol. 10-methyl-trans-dodec-2-enoyl-ACPNAD+ oxidoreductase (A-specific) (EC 1.3.1.9), encoded by ECSMS35_RS09305. MetaNetX MNXR27710.
- 10-methyl-dodecanoyl-ACP + H+ + Malonyl-[acyl-carrier protein] => 12-methyl-3-oxo-tetra-decanoyl-ACP + acyl carrier protein + CO2 in the cytosol. 10-methyl-dodecanoyl-ACPmalonyl-[acyl-carrier-protein] C-acyltransferase (decarboxylating) (EC 2.3.1.41), encoded by ECSMS35_RS10325 and ECSMS35_RS10305. MetaNetX MNXR47558.
- 12-methyl-3-oxo-tetra-decanoyl-ACP + H+ + NADPH <=> 12-methyl-3-hydroxy-tetra-decanoyl-ACP + NADP+ in the cytosol. 12-methyl-3-oxo-tetra-decanoyl-ACPNADP+ oxidoreductase (EC 1.1.1.100), encoded by ECSMS35_RS10315 or ECSMS35_RS23535. MetaNetX MNXR27650.
- 12-methyl-3-hydroxy-tetra-decanoyl-ACP => 12-methyl-trans-tetra-dec-2-enoyl-ACP + H2O in the cytosol. 12-methyl-3-hydroxy-tetra-decanoyl-ACP hydro-lyase (EC 4.2.1.59), no gene assigned. MetaNetX MNXR27651.
- 12-methyl-trans-tetra-dec-2-enoyl-ACP + H+ + NADH => 12-methyl-tetra-decanoyl-ACP + NAD+ in the cytosol. 12-methyl-trans-tetra-dec-2-enoyl-ACPNAD+ oxidoreductase (A-specific) (EC 1.3.1.9), encoded by ECSMS35_RS09305. MetaNetX MNXR27711.
- 12-methyl-tetra-decanoyl-ACP + H+ + Malonyl-[acyl-carrier protein] => 14-methyl-3-oxo-hexa-decanoyl-ACP + acyl carrier protein + CO2 in the cytosol. 12-methyl-tetra-decanoyl-ACPmalonyl-[acyl-carrier-protein] C-acyltransferase (decarboxylating) (EC 2.3.1.41), encoded by ECSMS35_RS10305 and ECSMS35_RS10325. MetaNetX MNXR47559.
- 14-methyl-3-oxo-hexa-decanoyl-ACP + H+ + NADPH <=> 14-methyl-3-hydroxy-hexa-decanoyl-ACP + NADP+ in the cytosol. 14-methyl-3-oxo-hexa-decanoyl-ACPNADP+ oxidoreductase (EC 1.1.1.100), encoded by ECSMS35_RS10315 or ECSMS35_RS23535. MetaNetX MNXR27654.
- 14-methyl-3-hydroxy-hexa-decanoyl-ACP => 14-methyl-trans-hexa-dec-2-enoyl-ACP + H2O in the cytosol. 14-methyl-3-hydroxy-hexa-decanoyl-ACP hydro-lyase (EC 4.2.1.59), no gene assigned. MetaNetX MNXR27655.
- 14-methyl-trans-hexa-dec-2-enoyl-ACP + H+ + NADH => 14-methyl-hexa-decanoyl-ACP + NAD+ in the cytosol. 14-methyl-trans-hexa-dec-2-enoyl-ACPNAD+ oxidoreductase (A-specific) (EC 1.3.1.9), encoded by ECSMS35_RS09305. MetaNetX MNXR27712.
- 10-methyl-trans-undec-2-enoyl-ACP + H+ + NADH => 10-methyl-undecanoyl-ACP + NAD+ in the cytosol. 10-methyl-trans-undec-2-enoyl-ACPNAD+ oxidoreductase (A-specific) (EC 1.3.1.9), encoded by ECSMS35_RS09305. MetaNetX MNXR27722.
- 10-methyl-undecanoyl-ACP + H+ + Malonyl-[acyl-carrier protein] => 12-methyl-3-oxo-tridecanoyl-ACP + acyl carrier protein + CO2 in the cytosol. 10-methyl-undecanoyl-ACPmalonyl-[acyl-carrier-protein] C-acyltransferase (decarboxylating) (EC 2.3.1.41), encoded by ECSMS35_RS10305 and ECSMS35_RS10325. MetaNetX MNXR47572.
- 12-methyl-3-oxo-tridecanoyl-ACP + H+ + NADPH <=> 12-methyl-3-hydroxy-tridecanoyl-ACP + NADP+ in the cytosol. 12-methyl-3-oxo-tridecanoyl-ACPNADP+ oxidoreductase (EC 1.1.1.100), encoded by ECSMS35_RS23535 or ECSMS35_RS10315. MetaNetX MNXR27700.
- 12-methyl-trans-tridec-2-enoyl-ACP + H+ + NADH => 12-methyl-tridecanoyl-ACP + NAD+ in the cytosol. 12-methyl-trans-tridec-2-enoyl-ACPNAD+ oxidoreductase (A-specific) (EC 1.3.1.9), encoded by ECSMS35_RS09305. MetaNetX MNXR27723.
- 12-methyl-tridecanoyl-ACP + H+ + Malonyl-[acyl-carrier protein] => 14-methyl-3-oxo-pentadecanoyl-ACP + acyl carrier protein + CO2 in the cytosol. 12-methyl-tridecanoyl-ACPmalonyl-[acyl-carrier-protein] C-acyltransferase (decarboxylating) (EC 2.3.1.41), encoded by ECSMS35_RS10305 and ECSMS35_RS10325. MetaNetX MNXR47573.
- 14-methyl-3-oxo-pentadecanoyl-ACP + H+ + NADPH <=> 14-methyl-3-hydroxy-pentadecanoyl-ACP + NADP+ in the cytosol. 14-methyl-3-oxo-pentadecanoyl-ACPNADP+ oxidoreductase (EC 1.1.1.100), encoded by ECSMS35_RS23535 or ECSMS35_RS10315. MetaNetX MNXR27704.
- 14-methyl-trans-pentadec-2-enoyl-ACP + H+ + NADH => 14-methyl-pentadecanoyl-ACP + NAD+ in the cytosol. 14-methyl-trans-pentadec-2-enoyl-ACPNAD+ oxidoreductase (A-specific) (EC 1.3.1.9), encoded by ECSMS35_RS09305. MetaNetX MNXR27724.
- 4-methyl-trans-pent-2-enoyl-ACP + H+ + NADH => 4-methyl-pentanoyl-ACP + NAD+ in the cytosol. 4-methyl-trans-pent-2-enoyl-ACPNAD+ oxidoreductase (A-specific) (EC 1.3.1.9), encoded by ECSMS35_RS09305. MetaNetX MNXR27719.
- 4-methyl-pentanoyl-ACP + H+ + Malonyl-[acyl-carrier protein] => 6-methyl-3-oxo-heptanoyl-ACP + acyl carrier protein + CO2 in the cytosol. 4-methyl-pentanoyl-ACPmalonyl-[acyl-carrier-protein] C-acyltransferase (decarboxylating) (EC 2.3.1.41), encoded by ECSMS35_RS10305 and ECSMS35_RS10325. MetaNetX MNXR47569.
- 6-methyl-3-oxo-heptanoyl-ACP + H+ + NADPH <=> 6-methyl-3-hydroxy-heptanoyl-ACP + NADP+ in the cytosol. 6-methyl-3-oxo-heptanoyl-ACPNADP+ oxidoreductase (EC 1.1.1.100), encoded by ECSMS35_RS10315 or ECSMS35_RS23535. MetaNetX MNXR27688.
- 6-methyl-trans-hept-2-enoyl-ACP + H+ + NADH => 6-methyl-heptanoyl-ACP + NAD+ in the cytosol. 6-methyl-trans-hept-2-enoyl-ACPNAD+ oxidoreductase (A-specific) (EC 1.3.1.9), encoded by ECSMS35_RS09305. MetaNetX MNXR27720.
- 6-methyl-heptanoyl-ACP + H+ + Malonyl-[acyl-carrier protein] => 8-methyl-3-oxo-nonanoyl-ACP + acyl carrier protein + CO2 in the cytosol. 6-methyl-heptanoyl-ACPmalonyl-[acyl-carrier-protein] C-acyltransferase (decarboxylating) (EC 2.3.1.41), encoded by ECSMS35_RS10325 and ECSMS35_RS10305. MetaNetX MNXR47570.
- 8-methyl-3-oxo-nonanoyl-ACP + H+ + NADPH <=> 8-methyl-3-hydroxy-nonanoyl-ACP + NADP+ in the cytosol. 8-methyl-3-oxo-nonanoyl-ACPNADP+ oxidoreductase (EC 1.1.1.100), encoded by ECSMS35_RS23535 or ECSMS35_RS10315. MetaNetX MNXR27692.
- 8-methyl-trans-non-2-enoyl-ACP + H+ + NADH => 8-methyl-nonanoyl-ACP + NAD+ in the cytosol. 8-methyl-trans-non-2-enoyl-ACPNAD+ oxidoreductase (A-specific) (EC 1.3.1.9), encoded by ECSMS35_RS09305. MetaNetX MNXR27721.
- 8-methyl-nonanoyl-ACP + H+ + Malonyl-[acyl-carrier protein] => 10-methyl-3-oxo-undecanoyl-ACP + acyl carrier protein + CO2 in the cytosol. 8-methyl-nonanoyl-ACPmalonyl-[acyl-carrier-protein] C-acyltransferase (decarboxylating) (EC 2.3.1.41), encoded by ECSMS35_RS10325 and ECSMS35_RS10305. MetaNetX MNXR47571.
- 10-methyl-3-oxo-undecanoyl-ACP + H+ + NADPH <=> 10-methyl-3-hydroxy-undecanoyl-ACP + NADP+ in the cytosol. 10-methyl-3-oxo-undecanoyl-ACPNADP+ oxidoreductase (EC 1.1.1.100), encoded by ECSMS35_RS23535 or ECSMS35_RS10315. MetaNetX MNXR27696.
- 2-Methylprop-2-enoyl-CoA + H2O => (S)-3-Hydroxyisobutyryl-CoA in the cytosol. 3-hydroxyacyl-CoA dehydratase (3-hydroxyisobutyryl-CoA) (EC 4.2.1.17), encoded by ECSMS35_RS21310 or ECSMS35_RS12665. MetaNetX MNXR32870.
- (R)-3-hydroxybutanoyl-CoA(4-) <=> crotonoyl-CoA(4-) + H2O in the cytosol. 3-hydroxyacyl-CoA ((R)-3-hydroxybutanoyl-CoA) (EC 4.2.1.55), encoded by ECSMS35_RS23525. MetaNetX MNXR154.
- (S)-3-hydroxybutanoyl-CoA(4-) <=> crotonoyl-CoA(4-) + H2O in the cytosol. 3-hydroxyacyl-CoA dehydratase (3-hydroxybutanoyl-CoA) (EC 4.2.1.17), encoded by ECSMS35_RS12665 or ECSMS35_RS21310. MetaNetX MNXR1863.
- 2-methylcrotonoyl-CoA(4-) + H2O <=> (2S,3S)-3-hydroxy-2-methylbutanoyl-CoA(4-) in the cytosol. 2-Methylprop-2-enoyl-CoA (2-Methylbut-2-enoyl-CoA) (EC 4.2.1.17), encoded by ECSMS35_RS21310 or ECSMS35_RS12665. MetaNetX MNXR1873.
- (2S,3S)-3-hydroxy-2-methylbutanoyl-CoA(4-) + NAD+ <=> 2-methylacetoacetyl-CoA(4-) + H+ + NADH in the cytosol. 3-hydroxyacyl-CoA dehydrogenase (2-Methylacetoacetyl-CoA) (EC 1.1.1.35), encoded by (ECSMS35_RS12665 or ECSMS35_RS21310) and unknown gene. MetaNetX MNXR2909.
- ATP + CoA + tetradecanoate (n-C14:0) => AMP + Diphosphate + Tetradecanoyl-CoA (n-C14:0CoA) in the cytosol. Fatty-Acid- Coenzyme A Ligase (Tetradecanoate) (EC 6.2.1.3), encoded by ECSMS35_RS07005.
- ATP + CoA + Hexadecanoate (n-C16:0) => AMP + Palmitoyl-CoA (n-C16:0CoA) + Diphosphate in the cytosol. C160 Fatty Acid Activation (EC 6.2.1.3), encoded by ECSMS35_RS07005.
- ATP + CoA + Hexadecenoate (n-C16:1) <=> AMP + Hexadecenoyl-CoA (n-C16:1CoA) + Diphosphate in the cytosol. Fatty-Acid- Coenzyme A Ligase (Hexadecenoate), encoded by ECSMS35_RS07005. MetaNetX MNXR99156.
- ATP + CoA + octadecanoate (n-C18:0) => AMP + Diphosphate + Stearoyl-CoA (n-C18:0CoA) in the cytosol. C180 Fatty Acid Activation (EC 6.2.1.3), encoded by ECSMS35_RS07005.
- ATP + CoA + octadecenoate (n-C18:1) => AMP + Octadecenoyl-CoA (n-C18:1CoA) + Diphosphate in the cytosol. C181 Fatty Acid Activation (EC 6.2.1.3), encoded by ECSMS35_RS07005.
- ATP + CoA + Fatty acid (Anteiso-C15:0) <=> fa4coa,Anteiso-C15:0 CoA Anteisopentadecanoyl-CoA + AMP + Diphosphate in the cytosol. fatty-acid--CoA ligase (ANTEISO15) (EC 6.2.1.3), encoded by ECSMS35_RS07005. MetaNetX MNXR27602.
- ATP + CoA + Fatty acid (Anteiso-C17:0) <=> fa12coa,Anteiso-C17:0 CoA Anteisoheptadecanoyl-CoA + AMP + Diphosphate in the cytosol. fatty-acid--CoA ligase (ANTEISO17) (EC 6.2.1.3), encoded by ECSMS35_RS07005. MetaNetX MNXR27605.
- ATP + CoA + Fatty acid (Iso-C14:0) <=> AMP + fa1coa,Iso-C14:0 CoA Isotetradecanoyl-CoA + Diphosphate in the cytosol. fatty-acid--CoA ligase (ISO14) (EC 6.2.1.3), encoded by ECSMS35_RS07005. MetaNetX MNXR27601.
- ATP + CoA + Fatty acid (Iso-C15:0) <=> AMP + fa3coa,Iso-C15:0 CoA Isopentadecanoyl-CoA + Diphosphate in the cytosol. fatty-acid--CoA ligase (ISO15) (EC 6.2.1.3), encoded by ECSMS35_RS07005. MetaNetX MNXR27603.
- ATP + CoA + Fatty acid (iso-C16:0) <=> AMP + fa6coa,Iso-C16:0 CoA Isohexadecanoyl-CoA + Diphosphate in the cytosol. fatty-acid--CoA ligase (ISO16) (EC 6.2.1.3), encoded by ECSMS35_RS07005. MetaNetX MNXR27604.
- ATP + CoA + Fatty acid (Iso-C17:0) <=> AMP + fa11coa, Iso-C17:0 CoA Isoheptadecanoyl-CoA + Diphosphate in the cytosol. fatty-acid--CoA ligase (ISO17) (EC 6.2.1.3), encoded by ECSMS35_RS07005. MetaNetX MNXR27606.
- Acetoacetyl-CoA + H+ + NADH <=> (S)-3-hydroxybutanoyl-CoA(4-) + NAD+ in the cytosol. 3-hydroxyacyl-CoA dehydrogenase (acetoacetyl-CoA) (EC 1.1.1.35), encoded by (ECSMS35_RS21310 or ECSMS35_RS12665) and unknown gene. MetaNetX MNXR2899.
- 3-Oxohexanoyl-CoA + H+ + NADH <=> (S)-3-Hydroxyhexanoyl-CoA + NAD+ in the cytosol. 3-hydroxyacyl-CoA dehydrogenase (3-oxohexanoyl-CoA) (EC 1.1.1.35), encoded by unknown gene and (ECSMS35_RS12665 or ECSMS35_RS21310). MetaNetX MNXR2901.
- 3-Oxooctanoyl-CoA + H+ + NADH <=> (S)-3-Hydroxyoctanoyl-CoA + NAD+ in the cytosol. 3-hydroxyacyl-CoA dehydrogenase (3-oxooctanoyl-CoA) (EC 1.1.1.35), encoded by unknown gene and (ECSMS35_RS12665 or ECSMS35_RS21310). MetaNetX MNXR2902.
- (S)-3-Hydroxyoctanoyl-CoA <=> H2O + trans-Oct-2-enoyl-CoA in the cytosol. 3-hydroxyacyl-CoA dehydratase (3-hydroxyoctanoyl-CoA) (EC 4.2.1.17), encoded by ECSMS35_RS12665 or ECSMS35_RS21310. MetaNetX MNXR1867.
- 3-Oxodecanoyl-CoA + H+ + NADH <=> (S)-3-Hydroxydecanoyl-CoA + NAD+ in the cytosol. 3-hydroxyacyl-CoA dehydrogenase (3-oxodecanoyl-CoA) (EC 1.1.1.35), encoded by unknown gene and (ECSMS35_RS21310 or ECSMS35_RS12665). MetaNetX MNXR2903.
- (S)-3-Hydroxydecanoyl-CoA <=> trans-Dec-2-enoyl-CoA + H2O in the cytosol. 3-hydroxyacyl-CoA dehydratase (3-hydroxydecanoyl-CoA) (EC 4.2.1.17), encoded by ECSMS35_RS12665 or ECSMS35_RS21310. MetaNetX MNXR1868.
- 3-Oxododecanoyl-CoA + H+ + NADH <=> (S)-3-Hydroxydodecanoyl-CoA + NAD+ in the cytosol. 3-hydroxyacyl-CoA dehydrogenase (3-oxododecanoyl-CoA) (EC 1.1.1.35), encoded by unknown gene and (ECSMS35_RS21310 or ECSMS35_RS12665). MetaNetX MNXR2904.
- (S)-3-Hydroxydodecanoyl-CoA <=> trans-Dodec-2-enoyl-CoA + H2O in the cytosol. 3-hydroxyacyl-CoA dehydratase (3-hydroxydodecanoyl-CoA) (EC 4.2.1.17), encoded by ECSMS35_RS21310 or ECSMS35_RS12665. MetaNetX MNXR1869.
- 3-Oxotetradecanoyl-CoA + H+ + NADH <=> (S)-3-Hydroxytetradecanoyl-CoA + NAD+ in the cytosol. 3-hydroxyacyl-CoA dehydrogenase (3-oxotetradecanoyl-CoA) (EC 1.1.1.35), encoded by (ECSMS35_RS12665 or ECSMS35_RS21310) and unknown gene. MetaNetX MNXR2905.
- (S)-3-Hydroxytetradecanoyl-CoA <=> H2O + trans-Tetradec-2-enoyl-CoA in the cytosol. 3-hydroxyacyl-CoA dehydratase (3-hydroxytetradecanoyl-CoA) (EC 4.2.1.17), encoded by ECSMS35_RS21310 or ECSMS35_RS12665. MetaNetX MNXR1870.
- 3-oxopalmitoyl-CoA(4-) + H+ + NADH <=> (S)-3-Hydroxyhexadecanoyl-CoA + NAD+ in the cytosol. 3-hydroxyacyl-CoA dehydrogenase (3-oxohexadecanoyl-CoA) (EC 1.1.1.35), encoded by (ECSMS35_RS21310 or ECSMS35_RS12665) and unknown gene. MetaNetX MNXR2906.
- (S)-3-Hydroxyhexadecanoyl-CoA <=> H2O + trans-Hexadec-2-enoyl-CoA in the cytosol. 3-hydroxyacyl-CoA dehydratase (3-hydroxyhexadecanoyl-CoA) (EC 4.2.1.17), encoded by ECSMS35_RS21310 or ECSMS35_RS12665. MetaNetX MNXR1871.
- (3S)-3-Hydroxyadipyl-CoA + NAD+ => H+ + NADH + 3-Oxoadipyl-CoA in the cytosol. 3-hydroxyadipyl-CoA dehydrogenase (NADH) (EC 1.1.1.35), encoded by unknown gene and (ECSMS35_RS12665 or ECSMS35_RS21310). MetaNetX MNXR60328.
- Acetyl-ACP + H+ + Malonyl-[acyl-carrier protein] => acyl carrier protein + Acetoacetyl-ACP + CO2 in the cytosol. beta-ketoacyl-ACP synthase (EC 2.3.1.41), encoded by (ECSMS35_RS10305 and ECSMS35_RS10325) or ECSMS35_RS12570. MetaNetX MNXR83172.
- Acetoacetyl-ACP + H+ + NADPH <=> (3R)-3-Hydroxyacyl-[acyl-carrier protein] + NADP+ in the cytosol. 3-oxoacyl-[acyl-carrier-protein] reductase (n-C4:0) (EC 1.1.1.100), encoded by ECSMS35_RS10315 or ECSMS35_RS23535. MetaNetX MNXR74285.
- (3R)-3-Hydroxyacyl-[acyl-carrier protein] => But-2-enoyl-[acyl-carrier protein] + H2O in the cytosol. 3-hydroxyacyl-[acyl-carrier-protein] dehydratase (n-C4:0) (EC 4.2.1.59), no gene assigned. MetaNetX MNXR71008.
- But-2-enoyl-[acyl-carrier protein] + H+ + NADH => Butyryl-ACP (n-C4:0ACP) + NAD+ in the cytosol. enoyl-[acyl-carrier-protein] reductase (NADH) (n-C4:0) (EC 1.3.1.9), encoded by ECSMS35_RS09305.
- Butyryl-ACP (n-C4:0ACP) + H+ + Malonyl-[acyl-carrier protein] => 3-Oxohexanoyl-[acyl-carrier protein] + acyl carrier protein + CO2 in the cytosol. 3-oxoacyl-[acyl-carrier-protein] synthase (n-C6:0) (EC 2.3.1.41), encoded by (ECSMS35_RS10325 and ECSMS35_RS10305) or ECSMS35_RS12570. MetaNetX MNXR81385.
- 3-Oxohexanoyl-[acyl-carrier protein] + H+ + NADPH <=> (R)-3-Hydroxyhexanoyl-[acyl-carrier protein] + NADP+ in the cytosol. 3-oxoacyl-[acyl-carrier-protein] reductase (n-C6:0) (EC 1.1.1.100), encoded by ECSMS35_RS10315 or ECSMS35_RS23535. MetaNetX MNXR68190.
- (R)-3-Hydroxyhexanoyl-[acyl-carrier protein] => H2O + trans-Hex-2-enoyl-[acyl-carrier protein] in the cytosol. 3-hydroxyacyl-[acyl-carrier-protein] dehydratase (n-C6:0) (EC 4.2.1.59), no gene assigned. MetaNetX MNXR68177.
- H+ + NADH + trans-Hex-2-enoyl-[acyl-carrier protein] => Hexanoyl-ACP (n-C6:0ACP) + NAD+ in the cytosol. enoyl-[acyl-carrier-protein] reductase (NADH) (n-C6:0) (EC 1.3.1.9), encoded by ECSMS35_RS09305. MetaNetX MNXR68780.
- H+ + Hexanoyl-ACP (n-C6:0ACP) + Malonyl-[acyl-carrier protein] => 3-Oxooctanoyl-[acyl-carrier protein] + acyl carrier protein + CO2 in the cytosol. 3-oxoacyl-[acyl-carrier-protein] synthase (n-C8:0) (EC 2.3.1.41), encoded by (ECSMS35_RS10305 and ECSMS35_RS10325) or ECSMS35_RS12570. MetaNetX MNXR81386.
- 3-Oxooctanoyl-[acyl-carrier protein] + H+ + NADPH <=> (R)-3-Hydroxyoctanoyl-[acyl-carrier protein] + NADP+ in the cytosol. 3-oxoacyl-[acyl-carrier-protein] reductase (n-C8:0) (EC 1.1.1.100), encoded by ECSMS35_RS23535 or ECSMS35_RS10315. MetaNetX MNXR68191.
- (R)-3-Hydroxyoctanoyl-[acyl-carrier protein] => H2O + trans-Oct-2-enoyl-[acyl-carrier protein] in the cytosol. 3-hydroxyacyl-[acyl-carrier-protein] dehydratase (n-C8:0) (EC 4.2.1.59), no gene assigned. MetaNetX MNXR68178.
- H+ + NADH + trans-Oct-2-enoyl-[acyl-carrier protein] => NAD+ + Octanoyl-ACP (n-C8:0ACP) in the cytosol. enoyl-[acyl-carrier-protein] reductase (NADH) (n-C8:0) (EC 1.3.1.9), encoded by ECSMS35_RS09305. MetaNetX MNXR68782.
- H+ + Malonyl-[acyl-carrier protein] + Octanoyl-ACP (n-C8:0ACP) => 3-Oxodecanoyl-[acyl-carrier protein] + acyl carrier protein + CO2 in the cytosol. 3-oxoacyl-[acyl-carrier-protein] synthase (n-C10:0) (EC 2.3.1.41), encoded by (ECSMS35_RS10305 and ECSMS35_RS10325) or ECSMS35_RS12570. MetaNetX MNXR81380.
- 3-Oxodecanoyl-[acyl-carrier protein] + H+ + NADPH <=> (R)-3-Hydroxydecanoyl-[acyl-carrier protein] + NADP+ in the cytosol. 3-oxoacyl-[acyl-carrier-protein] reductase (n-C10:0) (EC 1.1.1.100), encoded by ECSMS35_RS10315 or ECSMS35_RS23535. MetaNetX MNXR68183.
- (R)-3-Hydroxydecanoyl-[acyl-carrier protein] => H2O + trans-Dec-2-enoyl-[acyl-carrier protein] in the cytosol. 3-hydroxyacyl-[acyl-carrier-protein] dehydratase (n-C10:0) (EC 4.2.1.59), no gene assigned. MetaNetX MNXR68167.
- H+ + NADH + trans-Dec-2-enoyl-[acyl-carrier protein] => Decanoyl-ACP (n-C10:0ACP) + NAD+ in the cytosol. enoyl-[acyl-carrier-protein] reductase (NADH) (n-C10:0) (EC 1.3.1.9), encoded by ECSMS35_RS09305. MetaNetX MNXR68768.
- Decanoyl-ACP (n-C10:0ACP) + H+ + Malonyl-[acyl-carrier protein] => 3-Oxododecanoyl-[acyl-carrier protein] + acyl carrier protein + CO2 in the cytosol. 3-oxoacyl-[acyl-carrier-protein] synthase (n-C12:0) (EC 2.3.1.41), encoded by (ECSMS35_RS10305 and ECSMS35_RS10325) or ECSMS35_RS12570. MetaNetX MNXR81381.
- 3-Oxododecanoyl-[acyl-carrier protein] + H+ + NADPH <=> (R)-3-Hydroxydodecanoyl-[acyl-carrier protein] + NADP+ in the cytosol. 3-oxoacyl-[acyl-carrier-protein] reductase (n-C12:0) (EC 1.1.1.100), encoded by ECSMS35_RS10315 or ECSMS35_RS23535. MetaNetX MNXR68184.
- (R)-3-Hydroxydodecanoyl-[acyl-carrier protein] => H2O + trans-Dodec-2-enoyl-[acyl-carrier protein] in the cytosol. 3-hydroxyacyl-[acyl-carrier-protein] dehydratase (n-C12:0) (EC 4.2.1.59), no gene assigned. MetaNetX MNXR68168.
- H+ + NADH + trans-Dodec-2-enoyl-[acyl-carrier protein] => Dodecanoyl-ACP (n-C12:0ACP) + NAD+ in the cytosol. enoyl-[acyl-carrier-protein] reductase (NADH) (n-C12:0) (EC 1.3.1.9), encoded by ECSMS35_RS09305. MetaNetX MNXR68770.
- Dodecanoyl-ACP (n-C12:0ACP) + H+ + Malonyl-[acyl-carrier protein] => 3-Oxotetradecanoyl-[acyl-carrier protein] + acyl carrier protein + CO2 in the cytosol. 3-oxoacyl-[acyl-carrier-protein] synthase (n-C14:0) (EC 2.3.1.41), encoded by (ECSMS35_RS10325 and ECSMS35_RS10305) or ECSMS35_RS12570. MetaNetX MNXR81382.
- 3-Oxotetradecanoyl-[acyl-carrier protein] + H+ + NADPH <=> (R)-3-Hydroxytetradecanoyl-[acyl-carrier protein] + NADP+ in the cytosol. 3-oxoacyl-[acyl-carrier-protein] reductase (n-C14:0) (EC 1.1.1.100), encoded by ECSMS35_RS23535 or ECSMS35_RS10315. MetaNetX MNXR68185.
- (R)-3-Hydroxytetradecanoyl-[acyl-carrier protein] => H2O + trans-Tetradec-2-enoyl-[acyl-carrier protein] in the cytosol. 3-hydroxyacyl-[acyl-carrier-protein] dehydratase (n-C14:0) (EC 4.2.1.59), no gene assigned. MetaNetX MNXR68170.
- H+ + NADH + trans-Tetradec-2-enoyl-[acyl-carrier protein] => Myristoyl-ACP (n-C14:0ACP) + NAD+ in the cytosol. enoyl-[acyl-carrier-protein] reductase (NADH) (n-C14:0) (EC 1.3.1.9), encoded by ECSMS35_RS09305. MetaNetX MNXR68773.
- H+ + Malonyl-[acyl-carrier protein] + Myristoyl-ACP (n-C14:0ACP) => 3-Oxohexadecanoyl-[acyl-carrier protein] + acyl carrier protein + CO2 in the cytosol. 3-oxoacyl-[acyl-carrier-protein] synthase (n-C16:0) (EC 2.3.1.41), encoded by (ECSMS35_RS10325 and ECSMS35_RS10305) or ECSMS35_RS12570. MetaNetX MNXR81383.
- 3-Oxohexadecanoyl-[acyl-carrier protein] + H+ + NADPH <=> R-3-hydroxypalmitoyl-[acyl-carrier protein] + NADP+ in the cytosol. 3-oxoacyl-[acyl-carrier-protein] reductase (n-C16:0) (EC 1.1.1.100), encoded by ECSMS35_RS23535 or ECSMS35_RS10315. MetaNetX MNXR68186.
- R-3-hydroxypalmitoyl-[acyl-carrier protein] => H2O + trans-Hexadec-2-enoyl-[acyl-carrier protein] in the cytosol. 3-hydroxyacyl-[acyl-carrier-protein] dehydratase (n-C16:0) (EC 4.2.1.59), no gene assigned. MetaNetX MNXR68172.
- H+ + NADH + trans-Hexadec-2-enoyl-[acyl-carrier protein] => NAD+ + Palmitoyl-ACP (n-C16:0ACP) in the cytosol. enoyl-[acyl-carrier-protein] reductase (NADH) (n-C16:0) (EC 1.3.1.9), encoded by ECSMS35_RS09305. MetaNetX MNXR74372.
- H+ + Malonyl-[acyl-carrier protein] + Palmitoyl-ACP (n-C16:0ACP) => 3-Oxooctadecanoyl-[acyl-carrier protein] + acyl carrier protein + CO2 in the cytosol. 3-oxoacyl-[acyl-carrier-protein] synthase (n-C18:0) (EC 2.3.1.41), encoded by ECSMS35_RS10305 and ECSMS35_RS10325. MetaNetX MNXR79893.
- 3-Oxooctadecanoyl-[acyl-carrier protein] + H+ + NADPH <=> (R)-3-Hydroxyoctadecanoyl-[acyl-carrier protein] + NADP+ in the cytosol. 3-oxoacyl-[acyl-carrier-protein] reductase (n-C18:0) (EC 1.1.1.100), encoded by ECSMS35_RS23535 or ECSMS35_RS10315. MetaNetX MNXR27735.
- (R)-3-Hydroxyoctadecanoyl-[acyl-carrier protein] => H2O + trans-octadec-2-enoyl-[acyl-carrier protein] in the cytosol. 3-hydroxyacyl-[acyl-carrier-protein] dehydratase (n-C18:0) (EC 4.2.1.59), no gene assigned. MetaNetX MNXR27736.
- H+ + NADH + trans-octadec-2-enoyl-[acyl-carrier protein] => NAD+ + Octadecanoyl-ACP (n-C18:0ACP) in the cytosol. enoyl-[acyl-carrier-protein] reductase (NADH) (n-C18:0) (EC 1.3.1.9), encoded by ECSMS35_RS09305. MetaNetX MNXR27738.

Genes: ECSMS35_RS10315, ECSMS35_RS23535, ECSMS35_RS10305, ECSMS35_RS10325, ECSMS35_RS12570, ECSMS35_RS09305, ECSMS35_RS12665, ECSMS35_RS21310, ECSMS35_RS23525, ECSMS35_RS07005

Subsystem: Fatty acid synthesis